Murein Recycling in an organism or community that the file does not name
Subsystem of SRR9219910.asm1 (Gibbons-Lab/2021_microbiome_course_data), a genome-scale metabolic model of an organism or community that the file does not name. It holds 38 reactions and 46 genes.
The model file names no subsystems; reactions are grouped by the subsystem or pathway that their identifiers have in BiGG, VMH, KEGG or MetaCyc, so a group may be only a fragment of its pathway.

- D-Alanyl-D-alanine + H2O -> 2 D-Alanine in the cytosol. D-alanine-D-alanine dipeptidase (EC 3.4.13.22), encoded by k141_102_6 or k141_41_9.
- H2O + Two disacharide linked murein units, tripeptide crosslinked tetrapeptide (A2pm->D-ala) (middle of chain) -> Two linked disacharide tetrapeptide and tripeptide murein units (uncrosslinked, middle of chain) in the periplasm. Murein D,D-endopeptidase (murein3px4p) (periplasm), encoded by k141_110_139 or k141_110_98 or k141_41_3 or k141_42_59 or k141_43_12 or k141_52_36 or k141_97_105.
- Two linked disacharide tetrapeptide and tripeptide murein units (uncrosslinked, middle of chain) -> N-Acetyl-D-glucosamine(anhydrous)N-Acetylmuramyl-tripeptide + N-Acetyl-D-glucosamine(anhydrous)N-Acetylmuramyl-tetrapeptide in the periplasm. Murein lytic transglycosylase (murein4p3p) (periplasm), encoded by k141_101_79 or k141_113_5 or k141_159_6 or k141_188_112 or k141_188_39 or k141_212_49 or k141_229_36 or k141_39_66.
- N-Acetyl-D-glucosamine(anhydrous)N-Acetylmuramyl-tripeptide + H2O -> L-alanine-D-glutamate-meso-2,6-diaminoheptanedioate + N-Acetyl-D-glucosamine(anhydrous)N-Acetylmuramic acid in the periplasm. N-Acetyl-D-glucosamine(anhydrous)N-Acetylmuramyl-tripeptide amidase (periplasm), encoded by k141_209_34 or k141_229_37 or k141_30_18 or k141_55_30.
- L-alanine-D-glutamate-meso-2,6-diaminoheptanedioate [periplasm] + ATP [cytosol] + H2O [cytosol] -> L-alanine-D-glutamate-meso-2,6-diaminoheptanedioate [cytosol] + ADP [cytosol] + H+ [cytosol] + Phosphate [cytosol]. Tripeptide (LalaDgluMdap) transport via ABC system (periplasm), encoded by k141_110_93 or k141_110_94 or k141_110_95 or k141_110_96 or (k141_110_93 and k141_110_94 and k141_110_95 and k141_110_96) or (k141_13_13 and k141_13_14 and k141_13_15 and k141_13_16 and k141_13_17) or (k141_13_13 and k141_13_14 and k141_13_15 and k141_13_16 and k141_206_21).
- L-alanine-D-glutamate-meso-2,6-diaminoheptanedioate + H2O -> Meso-2,6-Diaminoheptanedioate + L-alanine-D-glutamate in the cytosol. L-alanyl-gamma-D-glutamyl-meso-diaminopimelate hydrolase, encoded by k141_206_25.
- L-alanine-D-glutamate <-> L-alanine-L-glutamate in the cytosol. L-alanyl-gamma-glutamate epimerase (EC 5.1.1.20), encoded by k141_206_26.
- L-alanine-L-glutamate + H2O -> L-Alanine + L-Glutamate in the cytosol. L-alanyl-gamma-L-glutamate peptidase (EC 3.4.13.18), encoded by k141_134_45 or k141_209_124 or k141_24_24.
- L-alanine-D-glutamate-meso-2,6-diaminoheptanedioate + ATP + UDP-N-acetylmuramate -> ADP + H+ + Phosphate + UDP-N-acetylmuramoyl-L-alanyl-D-gamma-glutamyl-meso-2,6-diaminopimelate in the cytosol. UDP-N-acetylmuramate:L-alanyl-gamma-D-glutamyl-meso-diaminopimelate ligase, encoded by k141_209_100.
- N-Acetyl-D-glucosamine(anhydrous)N-Acetylmuramic acid [periplasm] + H+ [periplasm] -> N-Acetyl-D-glucosamine(anhydrous)N-Acetylmuramic acid [cytosol] + H+ [cytosol]. GlcNAc-anhMurNAc transport in via proton symport (periplasm), encoded by k141_41_59.
- N-Acetyl-D-glucosamine(anhydrous)N-Acetylmuramic acid + H2O -> N-Acetyl-D-glucosamine + 1,6-anhydrous-N-Acetylmuramate in the cytosol. N-Acetyl-D-glucosamine(anhydrous)N-Acetylmuramyl beta -1,4-N-acetylglucosaminidase, encoded by k141_188_102 or k141_41_29.
- N-Acetyl-D-glucosamine + ATP -> N-Acetyl-D-glucosamine 6-phosphate + ADP + H+ in the cytosol. N-acetylglucosamine kinase (EC 2.7.1.59), encoded by k141_188_90.
- 1,6-anhydrous-N-Acetylmuramate + ATP + H2O -> N-acetylmuramate 6-phosphate + ADP + H+ in the cytosol. 1,6-anhydrous-N-Acetylmuramate kinase, encoded by k141_43_26.
- N-Acetyl-D-glucosamine(anhydrous)N-Acetylmuramyl-tripeptide [periplasm] + H+ [periplasm] -> N-Acetyl-D-glucosamine(anhydrous)N-Acetylmuramyl-tripeptide [cytosol] + H+ [cytosol]. GlcNAc-anhMurNAc tripeptide transport in via proton symport (periplasm), encoded by k141_41_59.
- N-Acetyl-D-glucosamine(anhydrous)N-Acetylmuramyl-tripeptide + H2O -> L-alanine-D-glutamate-meso-2,6-diaminoheptanedioate + N-Acetyl-D-glucosamine(anhydrous)N-Acetylmuramic acid in the cytosol. N-Acetyl-D-glucosamine(anhydrous)N-Acetylmuramyl-tripeptide amidase, encoded by k141_229_37 or k141_32_30.
- N-Acetyl-D-glucosamine(anhydrous)N-Acetylmuramyl-tripeptide + H2O -> N-Acetyl-D-glucosamine + 1,6-anhydrous-N-Acetylmuramyl-tripeptide in the cytosol. N-Acetyl-D-glucosamine(anhydrous)N-Acetylmuramyl-tripeptide beta -1,4-N-acetylglucosaminidase, encoded by k141_188_102 or k141_41_29.
- 1,6-anhydrous-N-Acetylmuramyl-tripeptide + H2O -> L-alanine-D-glutamate-meso-2,6-diaminoheptanedioate + 1,6-anhydrous-N-Acetylmuramate in the cytosol. Anhydrous-N-Acetylmuramyl-tripeptide amidase, encoded by k141_229_37 or k141_32_30.
- N-Acetyl-D-glucosamine(anhydrous)N-Acetylmuramyl-tetrapeptide + H2O -> L-alanine-D-glutamate-meso-2,6-diaminoheptanedioate-D-alanine + N-Acetyl-D-glucosamine(anhydrous)N-Acetylmuramic acid in the periplasm. N-Acetyl-D-glucosamine(anhydrous)N-Acetylmuramyl-tetrapeptide amidase (periplasm), encoded by k141_209_34 or k141_229_37 or k141_30_18 or k141_55_30.
- L-alanine-D-glutamate-meso-2,6-diaminoheptanedioate-D-alanine + H2O -> L-alanine-D-glutamate-meso-2,6-diaminoheptanedioate + D-Alanine in the periplasm. Tetrapeptide L,D-carboxypeptidase (periplasm), encoded by k141_110_98.
- L-alanine-D-glutamate-meso-2,6-diaminoheptanedioate-D-alanine [periplasm] + ATP [cytosol] + H2O [cytosol] -> L-alanine-D-glutamate-meso-2,6-diaminoheptanedioate-D-alanine [cytosol] + ADP [cytosol] + H+ [cytosol] + Phosphate [cytosol]. Tetrapeptide (LalaDgluMdapDala) transport via ABC system (periplasm), encoded by k141_110_93 or k141_110_94 or k141_110_95 or k141_110_96 or (k141_110_93 and k141_110_94 and k141_110_95 and k141_110_96) or (k141_13_13 and k141_13_14 and k141_13_15 and k141_13_16) or (k141_13_13 and k141_13_14 and k141_13_15 and k141_13_16 and k141_13_17).
- L-alanine-D-glutamate-meso-2,6-diaminoheptanedioate-D-alanine + H2O -> L-alanine-D-glutamate-meso-2,6-diaminoheptanedioate + D-Alanine in the cytosol. Tetrapeptide L,D-carboxypeptidase, encoded by k141_188_40.
- L-alanine-D-glutamate-meso-2,6-diaminoheptanedioate-D-alanine + ATP + UDP-N-acetylmuramate -> ADP + H+ + Phosphate + UDP-N-acetylmuramoyl-L-alanyl-D-gamma-glutamyl-meso-2,6-diaminopimelate-D-alanine in the cytosol. UDP-N-acetylmuramate:L-alanyl-gamma-D-glutamyl-meso-diaminopimelate-D-alanine ligase, encoded by k141_209_100.
- H2O + UDP-N-acetylmuramoyl-L-alanyl-D-gamma-glutamyl-meso-2,6-diaminopimelate-D-alanine -> D-Alanine + UDP-N-acetylmuramoyl-L-alanyl-D-gamma-glutamyl-meso-2,6-diaminopimelate in the cytosol. UDP-N-acetylmuramoyl-L-alanyl-D-gamma-glutamyl-meso-2,6-diaminopimelate-D-alanine L,D-carboxypeptidase, encoded by k141_188_40.
- N-Acetyl-D-glucosamine(anhydrous)N-Acetylmuramyl-tetrapeptide + H2O -> D-Alanine + N-Acetyl-D-glucosamine(anhydrous)N-Acetylmuramyl-tripeptide in the periplasm. N-Acetyl-D-glucosamine(anhydrous)N-Acetylmuramyl-tetrapeptide L,D-carboxypeptidase (periplasmic), encoded by k141_110_98.
- N-Acetyl-D-glucosamine(anhydrous)N-Acetylmuramyl-tetrapeptide [periplasm] + H+ [periplasm] -> N-Acetyl-D-glucosamine(anhydrous)N-Acetylmuramyl-tetrapeptide [cytosol] + H+ [cytosol]. GlcNAc-anhMurNAc tetrapeptide transport in via proton symport (periplasm), encoded by k141_41_59.
- N-Acetyl-D-glucosamine(anhydrous)N-Acetylmuramyl-tetrapeptide + H2O -> L-alanine-D-glutamate-meso-2,6-diaminoheptanedioate-D-alanine + N-Acetyl-D-glucosamine(anhydrous)N-Acetylmuramic acid in the cytosol. N-Acetyl-D-glucosamine(anhydrous)N-Acetylmuramyl-tetrapeptide amidase, encoded by k141_229_37 or k141_32_30.
- N-Acetyl-D-glucosamine(anhydrous)N-Acetylmuramyl-tetrapeptide + H2O -> D-Alanine + N-Acetyl-D-glucosamine(anhydrous)N-Acetylmuramyl-tripeptide in the cytosol. N-Acetyl-D-glucosamine(anhydrous)N-Acetylmuramyl-tetrapeptide L,D-carboxypeptidase, encoded by k141_188_40.
- N-Acetyl-D-glucosamine(anhydrous)N-Acetylmuramyl-tetrapeptide + H2O -> N-Acetyl-D-glucosamine + 1,6-anhydrous-N-Acetylmuramyl-tetrapeptide in the cytosol. N-Acetyl-D-glucosamine(anhydrous)N-Acetylmuramyl-tetrapeptide beta -1,4-N-acetylglucosaminidase, encoded by k141_188_102 or k141_41_29.
- 1,6-anhydrous-N-Acetylmuramyl-tetrapeptide + H2O -> L-alanine-D-glutamate-meso-2,6-diaminoheptanedioate-D-alanine + 1,6-anhydrous-N-Acetylmuramate in the cytosol. Anhydrous-N-Acetylmuramyl-tetrapeptide amidase, encoded by k141_229_37 or k141_32_30.
- 1,6-anhydrous-N-Acetylmuramyl-tetrapeptide + H2O -> D-Alanine + 1,6-anhydrous-N-Acetylmuramyl-tripeptide in the cytosol. Anhydrous-N-Acetylmuramyl-tetrapeptide L,D-carboxypeptidase, encoded by k141_188_40.
- H2O + Two disacharide linked murein units, pentapeptide crosslinked tetrapeptide (A2pm->D-ala) (middle of chain) -> Two linked disacharide pentapeptide and tetrapeptide murein units (uncrosslinked, middle of chain) in the periplasm. Murein D,D-endopeptidase (murein5px4p) (periplasm), encoded by k141_110_139 or k141_110_98 or k141_41_3 or k141_42_59 or k141_43_12 or k141_52_36 or k141_97_105.
- H2O + Three disacharide linked murein units (tetrapeptide crosslinked tetrapeptide (A2pm->D-ala) & tetrapeptide corsslinked tetrapeptide (A2pm->D-ala)) (middle of chain) -> Three disacharide linked murein units (tetrapeptide crosslinked tetrapeptide (A2pm->D-ala), one uncrosslinked tetrapaptide) (middle of chain) in the periplasm. Murein D,D-endopeptidase (murein4px4px4p) (periplasm), encoded by k141_110_139 or k141_110_98 or k141_41_3 or k141_42_59 or k141_43_12 or k141_52_36 or k141_97_105.
- Three disacharide linked murein units (tetrapeptide crosslinked tetrapeptide (A2pm->D-ala), one uncrosslinked tetrapaptide) (middle of chain) -> N-Acetyl-D-glucosamine(anhydrous)N-Acetylmuramyl-tetrapeptide + Two disacharide linked murein units, tetrapeptide corsslinked tetrapeptide (A2pm->D-ala) (middle of chain) in the periplasm. Murein lytic transglycosylase (murein4px4p4p) (periplasm), encoded by k141_101_79 or k141_113_5 or k141_159_6 or k141_188_112 or k141_188_39 or k141_212_49 or k141_229_36 or k141_39_66.
- H2O + Two disacharide linked murein units, tetrapeptide corsslinked tetrapeptide (A2pm->D-ala) (middle of chain) -> Two linked disacharide tetrapeptide murein units (uncrosslinked, middle of chain) in the periplasm. Murein D,D-endopeptidase (murein4px4p) (periplasm), encoded by k141_110_139 or k141_110_98 or k141_41_3 or k141_42_59 or k141_43_12 or k141_52_36 or k141_97_105.
- Two linked disacharide tetrapeptide murein units (uncrosslinked, middle of chain) -> 2 N-Acetyl-D-glucosamine(anhydrous)N-Acetylmuramyl-tetrapeptide in the periplasm. Murein lytic transglycosylase (murein4p4p) (periplasm), encoded by k141_101_79 or k141_113_5 or k141_159_6 or k141_188_112 or k141_188_39 or k141_212_49 or k141_229_36 or k141_39_66.
- H2O + Two disacharide linked murein units, tripeptide crosslinked tripeptide (A2pm->A2pm) (middle of chain) -> Two linked disacharide tripeptide murein units (uncrosslinked, middle of chain) in the periplasm. Murein L,D-endopeptidase (murein3px3p) (periplasm), encoded by k141_101_13 or k141_107_95 or k141_42_59 or k141_97_105.
- Two linked disacharide tripeptide murein units (uncrosslinked, middle of chain) -> 2 N-Acetyl-D-glucosamine(anhydrous)N-Acetylmuramyl-tripeptide in the periplasm. Murein lytic transglycosylase (murein3p3p) (periplasm), encoded by k141_101_79 or k141_113_5 or k141_159_6 or k141_188_112 or k141_188_39 or k141_212_49 or k141_229_36 or k141_39_66.
- H2O + Two disacharide linked murein units, pentapeptide corsslinked tripeptide (A2pm->A2pm) (middle of chain) -> Two linked disacharide pentapeptide and tripeptide murein units (uncrosslinked, middle of chain) in the periplasm. Murein L,D-endopeptidase (murein5px3p) (periplasm), encoded by k141_101_13 or k141_107_95 or k141_42_59 or k141_97_105.

Genes: k141_110_93, k141_110_94, k141_110_95, k141_110_96, k141_13_13, k141_13_14, k141_13_15, k141_13_16, k141_13_17, k141_206_21, k141_188_40, k141_110_98, k141_188_90, k141_229_37, k141_32_30, k141_209_34, k141_30_18, k141_55_30, k141_188_102, k141_41_29, k141_41_59, k141_102_6, k141_41_9, k141_206_26, k141_43_26, k141_206_25, k141_134_45, k141_209_124, k141_24_24, k141_110_139, k141_41_3, k141_42_59, k141_43_12, k141_52_36, k141_97_105, k141_101_13, k141_107_95, k141_101_79, k141_113_5, k141_159_6, k141_188_112, k141_188_39, k141_212_49, k141_229_36, k141_39_66, k141_209_100